One subsystem of KBase model GCF_000242455.2, a genome-scale metabolic model of Singulisphaera acidiphila DSM 18658: 6 reactions and 4 genes.
The model file names no subsystems; reactions are grouped by the subsystem or pathway that their identifiers have in BiGG, VMH, KEGG or MetaCyc, so a group may be only a fragment of its pathway.

- LL-2,6-Diaminopimelate <-> meso-2,6-Diaminopimelate in the cytosol. LL-2,6-Diaminoheptanedioate 2-epimerase (EC 5.1.1.7), encoded by SINAC_RS15395.
- ATP + meso-2,6-Diaminopimelate + UDP-N-acetylmuramoyl-L-alanyl-D-glutamate -> ADP + Phosphate + H+ + UDP-N-acetylmuramoyl-L-alanyl-D-gamma-glutamyl-meso-2-6-diaminopimelate in the cytosol. UDP-N-acetylmuramoyl-L-alanyl-D-glutamate:(L)-meso-2,6-diaminoheptanedioate gamma-ligase (ADP-forming) (EC 6.3.2.13), encoded by SINAC_RS15695.
- ATP + Ala-Ala + UDP-N-acetylmuramoyl-L-alanyl-D-gamma-glutamyl-meso-2-6-diaminopimelate -> ADP + Phosphate + H+ + UDP-N-acetylmuramoyl-L-alanyl-D-glutamyl-6-carboxy-L-lysyl-D-alanyl- D-alanine in the cytosol. UDP-N-acetylmuramoyl-L-alanyl-D-glutamyl-meso-2,6-diaminoheptanedioate:D-alanyl-D-alanine ligase(ADP-forming) (EC 6.3.2.10, 6.3.2.15), no gene assigned.
- H+ + meso-2,6-Diaminopimelate -> CO2 + L-Lysine in the cytosol. meso-2,6-diaminoheptanedioate carboxy-lyase (L-lysine-forming) (EC 4.1.1.20), encoded by SINAC_RS12485 and SINAC_RS00850.
- L-2-Amino-6-oxopimelate -> H2O + H+ + tetrahydrodipicolinate in the cytosol. rxn03012 (EC 3.5.99.-), no gene assigned.
- NADPH + H+ + Dihydrodipicolinate -> NADP + tetrahydrodipicolinate in the cytosol. 2,3,4,5-Tetrahydrodipicolinate:NADP+ oxidoreductase (EC 1.3.1.26), no gene assigned.

Subsystem: Lysine biosynthesis